One subsystem of Gut microbiome atlas model msp_0202, a genome-scale metabolic model of [Acinetobacter] sp. N54.MGS-139 / Proteobacteria bacterium CAG:139 (metagenomic species pangenome msp_0202): 17 reactions.
The model file names no subsystems; reactions are grouped by the subsystem or pathway that their identifiers have in BiGG, VMH, KEGG or MetaCyc, so a group may be only a fragment of its pathway.

1. ATP:D-ribose 5-phosphotransferase, EC 2.7.1.15
   ATP + D-Ribose -> ADP + ribose-5-phosphate  (cytosol)

2. ATP:D-ribose-5-phosphate pyrophosphotransferase, EC 2.7.6.1
   ATP + ribose-5-phosphate -> AMP + PRPP  (cytosol)

3. D-Ribose-5-phosphate ketol-isomerase, EC 5.3.1.6
   ribose-5-phosphate <-> D-Ribulose5-phosphate  (cytosol)

4. 6-Phospho-D-gluconate:NADP+ 2-oxidoreductase (decarboxylating), EC 1.1.1.44
   NADP + 6-Phospho-D-gluconate <-> NADPH + CO2 + D-Ribulose5-phosphate  (cytosol)

5. D-Ribulose-5-phosphate 3-epimerase, EC 5.1.3.1
   D-Ribulose5-phosphate <-> D-Xylulose5-phosphate  (cytosol)

6. D-arabino-3-Hexulose 6-phosphate formaldehyde-lyase, EC 4.1.2.-
   Formaldehyde + D-Ribulose5-phosphate -> D-arabino-6-Phospho-hex-3-ulose  (cytosol)

7. D-Ribose 1,5-phosphomutase, EC 5.4.2.2, 5.4.2.7
   Ribose 1-phosphate <-> ribose-5-phosphate  (cytosol)

8. beta-D-Glucose:NAD+ 1-oxoreductase, EC 1.1.1.47
   NAD + beta-D-Glucose <-> NADH + H+ + Gluconolactone  (cytosol)

9. beta-D-Glucose:NADP+ 1-oxoreductase, EC 1.1.1.47
   NADP + beta-D-Glucose <-> NADPH + H+ + Gluconolactone  (cytosol)

10. ATP:2-dehydro-3-deoxy-D-gluconate 6-phosphotransferase, EC 2.7.1.45
   ATP + 2-keto-3-deoxygluconate -> ADP + 2-Keto-3-deoxy-6-phosphogluconate  (cytosol)

11. Sedoheptulose-7-phosphate:D-glyceraldehyde-3-phosphate, EC 2.2.1.1
   Glyceraldehyde3-phosphate + Sedoheptulose7-phosphate -> ribose-5-phosphate + D-Xylulose5-phosphate  (cytosol)

12. D-gluconate:NADP+ oxidoreductase, EC 1.1.1.215
   NADPH + H+ + 2-Dehydro-D-gluconate -> NADP + GLCN  (cytosol)

13. ATP:D-Gluconate 6-phosphotransferase, EC 2.7.1.12
   ATP + GLCN -> ADP + 6-Phospho-D-gluconate  (cytosol)

14. Sedoheptulose-7-phosphate:D-glyceraldehyde-3-phosphate, EC 2.2.1.2
   Glyceraldehyde3-phosphate + Sedoheptulose7-phosphate <-> D-fructose-6-phosphate + D-Erythrose4-phosphate  (cytosol)

15. 2-Deoxy-D-ribose 1-phosphate 1,5-phosphomutase, EC 5.4.2.7
   deoxyribose-1-phosphate <-> deoxyribose-5-phosphate  (cytosol)

16. glyceraldehyde ferredoxin oxidoreductase, EC 1.2.7.5
   H2O + D-Glyceraldehyde + Oxidizedferredoxin <-> H+ + Glycerate + Reducedferredoxin  (cytosol)

17. glycerate kinase, EC 2.7.1.31
   ATP + Glycerate -> ADP + 2-Phospho-D-glycerate  (cytosol)

Subsystem: Pentose phosphate pathway